# D-Amino acid metabolism - Francisella tularensis subsp. tularensis NE061598
KEGG pathway ftr00470
Organism: Francisella tularensis subsp. tularensis NE061598 (Prokaryotes > Bacteria > other Gammaproteobacteria > Francisella)
The steps and any description are KEGG's general ones. This genome's genes are matched to them by orthology.
Class: Metabolism > Metabolism of other amino acids

## Reactions
* L-Alanine <=> D-Alanine (R00401, EC 5.1.1.1). Catalysed by alanine racemase: NE061598_03265.
* D-Alanine => D-Alanyl-D-alanine. ATP + 2 D-Alanine <=> ADP + Orthophosphate + D-Alanyl-D-alanine (R01150, EC 6.3.2.4). Catalysed by D-alanine-D-alanine ligase: NE061598_01055.
* D-Glutamine => D-Glutamate. D-Glutamine + H2O <=> D-Glutamate + Ammonia (R01579, EC 3.5.1.2). Catalysed by glutaminase: NE061598_01105.
* D-Glutamate => UDP-N-acetylmuramoyl-L-alanyl-D-glutamate. ATP + UDP-N-acetylmuramoyl-L-alanine + D-Glutamate <=> ADP + Orthophosphate + UDP-N-acetylmuramoyl-L-alanyl-D-glutamate (R02783, EC 6.3.2.9). Catalysed by UDP-N-acetylmuramoylalanine--D-glutamate ligase: NE061598_02525.
* L-Glutamate <=> D-Glutamate (R00260, EC 5.1.1.3). Catalysed by glutamate racemase: NE061598_06945.
